Geraniol degradation in Lactiplantibacillus plantarum
Subsystem of Lactobacillus plantarum strain RI-190 (Tjmoutinho/Lactobacillus), a genome-scale metabolic model of Lactiplantibacillus plantarum. It holds 3 reactions and 1 gene.
The model file names no subsystems; reactions are grouped by the subsystem or pathway that their identifiers have in BiGG, VMH, KEGG or MetaCyc, so a group may be only a fragment of its pathway.

1. rxn07875 (rxn07875_c), EC 1.2.1.-, 1.2.1.86
   H2O + NAD + Geranial <=> NADH + 2 H+ + Geranic acid  (cytosol)
   Genes: 1590_._361_._peg_._1684

2. rxn07876 (rxn07876_c), EC 1.2.1.-
   H2O + NAD + (R)-(+)-Citronellal <=> NADH + 2 H+ + Citronellate  (cytosol)
   Genes: 1590_._361_._peg_._1684

3. rxn07885 (rxn07885_c), EC 1.2.1.-
   H2O + NAD + (S)-(-)-Citronellal <=> NADH + 2 H+ + Citronellate  (cytosol)
   Genes: 1590_._361_._peg_._1684